One subsystem of Abditibacteriota (hariszaf/metabolic_toy_model), a genome-scale metabolic model of an organism or community that the file does not name: 16 reactions and 16 genes.
The model file names no subsystems; reactions are grouped by the subsystem or pathway that their identifiers have in BiGG, VMH, KEGG or MetaCyc, so a group may be only a fragment of its pathway.

1. ATP:L-aspartate 4-phosphotransferase, EC 2.7.2.4
   ATP + L-Aspartate ⇌ ADP + 4-Phospho-L-aspartate  (cytosol)
   Genes: ENSB:NnVAjqEPndWGLBx

2. L-Aspartate-4-semialdehyde:NADP+ oxidoreductase (phosphorylating), EC 1.2.1.11
   NADPH + H+ + 4-Phospho-L-aspartate → NADP + Phosphate + L-Aspartate4-semialdehyde  (cytosol)
   Genes: ENSB:bbfFx7glktgD5gH

3. L-Homoserine:NAD+ oxidoreductase, EC 1.1.1.3
   NAD + L-Homoserine ⇌ NADH + H+ + L-Aspartate4-semialdehyde  (cytosol)
   Genes: ENSB:QolCHxuL4ttuvJz

4. L-Homoserine:NADP+ oxidoreductase, EC 1.1.1.3
   NADP + L-Homoserine ⇌ NADPH + H+ + L-Aspartate4-semialdehyde  (cytosol)
   Genes: ENSB:QolCHxuL4ttuvJz

5. ATP:(R)-glycerate 3-phosphotransferase, EC 2.7.1.31
   ATP + Glycerate → ADP + H+ + 3-Phosphoglycerate  (cytosol)
   Genes: ENSB:xq7X4M5UFp62rYF

6. 3-Phospho-D-glycerate:NAD+ 2-oxidoreductase, EC 1.1.1.95
   NAD + 3-Phosphoglycerate ⇌ NADH + H+ + 3-Phosphonooxypyruvate  (cytosol)
   Genes: ENSB:zOcJLeGu53_o6WA or ENSB:jrWzCuQS_8KINxw

7. 3-Phosphoserine:2-oxoglutarate aminotransferase, EC 2.6.1.52
   2-Oxoglutarate + phosphoserine ⇌ L-Glutamate + 3-Phosphonooxypyruvate  (cytosol)
   Genes: ENSB:83cZL3I17O7tONE

8. glycine:oxygen oxidoreductase (deaminating), EC 1.4.3.19, 1.4.3.2, 1.4.3.3
   H2O + O2 + Glycine → NH3 + H2O2 + Glyoxalate  (cytosol)
   Genes: ENSB:kFBRcRj86OFCQ10

9. ATP:L-homoserine O-phosphotransferase, EC 2.7.1.39
   ATP + L-Homoserine → ADP + H+ + O-Phospho-L-homoserine  (cytosol)
   Genes: ENSB:mtcpR26lN4oN_pq

10. O-phospho-L-homoserine phosphate-lyase (adding water;L-threonine-forming), EC 4.2.3.1, 4.2.99.2
   H2O + O-Phospho-L-homoserine → Phosphate + L-Threonine  (cytosol)
   Genes: ENSB:S9ep2YOg_H9GhOq

11. L-threonine ammonia-lyase (2-oxobutanoate-forming), EC 4.3.1.19
   L-Threonine → NH3 + 2-Oxobutyrate  (cytosol)
   Genes: ENSB:FODaBbOdLQovf2f

12. L-serine ammonia-lyase, EC 4.2.1.13, 4.3.1.17, 4.3.1.19
   L-Serine → NH3 + Pyruvate  (cytosol)
   Genes: ENSB:FODaBbOdLQovf2f

13. L-Serine:pyruvate aminotransferase, EC 2.6.1.51
   Pyruvate + L-Serine ⇌ L-Alanine + Hydroxypyruvate  (cytosol)
   Genes: ENSB:10jZLeg9J4bFD8a

14. 5,10-Methylenetetrahydrofolate:glycine hydroxymethyltransferase, EC 2.1.2.1
   H2O + Glycine + 5-10-Methylenetetrahydrofolate ⇌ L-Serine + Tetrahydrofolate  (cytosol)
   Genes: ENSB:Cj0nsaa326qkRN_

15. L-serine hydro-lyase [adding 1-C-(indol-3-yl)glycerol 3-phosphate; L-tryptophan and glyceraldehyde-3-phosphate-forming], EC 4.2.1.20
   L-Serine + Indoleglycerol phosphate → H2O + L-Tryptophan + Glyceraldehyde3-phosphate  (cytosol)
   Genes: ENSB:VCY9asuGAktDrjt and ENSB:v6_Q8vQcmCrr0jp

16. S-aminomethyldihydrolipoylprotein:(6S)-tetrahydrofolate aminomethyltransferase (ammonia-forming), EC 2.1.2.10
   Tetrahydrofolate + S-Aminomethyldihydrolipoylprotein → NH3 + 5-10-Methylenetetrahydrofolate + Dihydrolipolprotein  (cytosol)
   Genes: ENSB:4p51mdFDWd6zv8Q

Subsystem: Glycine, serine and threonine metabolism